Ascorbate and aldarate metabolism in Olsenella sp. An188 (metagenomic species pangenome msp_1528)
Subsystem of Gut microbiome atlas model msp_1528, a genome-scale metabolic model of Olsenella sp. An188 (metagenomic species pangenome msp_1528). It holds 3 reactions.
The model file names no subsystems; reactions are grouped by the subsystem or pathway that their identifiers have in BiGG, VMH, KEGG or MetaCyc, so a group may be only a fragment of its pathway.

1. 5-Dehydro-4-deoxy-D-glucarate tartronate-semialdehyde-lyase, EC 4.1.2.20
   5-Dehydro-4-deoxy-D-glucarate <-> Pyruvate + Tartronate semialdehyde  (cytosol)

2. rxn02346, EC 4.1.2.20
   Pyruvate + Tartronate semialdehyde <-> 2-Dehydro-3-deoxy-D-glucarate  (cytosol)

3. rxn07486, EC 2.7.1.69
   L-Ascorbate + H+ + Protein N-pros-phosphohistidine -> Protein histidine + L-Ascorbate 6-phosphate  (cytosol)